Fructose and mannose metabolism in Acinetobacter baumannii NIPH 24
Subsystem of AGORA2 Acinetobacter baumannii NIPH 24, a genome-scale metabolic model of Acinetobacter baumannii NIPH 24, version 2.01. It holds 3 reactions and 4 genes.

- D-Fructose 1-phosphate <=> Dihydroxyacetone phosphate + D-Glyceraldehyde in the cytosol. D-Fructose 1-Phosphate D-Glyceraldehyde-3-Phosphate-Lyase (EC 4.1.2.13), encoded by F996_RS15225. Rhea 30854; KEGG R02568; MetaNetX MNXR99460.
- D-Mannose 1-phosphate <=> D-Mannose 6-phosphate in the cytosol. Phosphomannomutase (EC 5.4.2.8), encoded by F996_RS18780 or F996_RS04740. Rhea 11143; KEGG R01818; MetaNetX MNXR101729.
- D-Mannose 6-phosphate <=> D-Fructose 6-phosphate in the cytosol. Mannose-6-Phosphate Isomerase (EC 5.3.1.8), encoded by F996_RS18450. KEGG R01819; MetaNetX MNXR101382.

Genes: F996_RS15225, F996_RS18450, F996_RS18780, F996_RS04740